Pathway: Biosynthesis of nucleotide sugars - Prosopis cineraria
KEGG pathway pcin01250
Organism: Prosopis cineraria (Eukaryotes > Plants > Eudicots > Pea family)
Genes are placed on KEGG's reference pathway by orthology. The organism may not use every step.
Class: Pathway map

UDP-GlcNAc biosynthesis, eukaryotes, Fru-6P => UDP-GlcNAc (module M00892, complete in this genome):
(1) D-Fructose 6-phosphate => D-Glucosamine 6-phosphate. L-Glutamine + D-Fructose 6-phosphate <=> L-Glutamate + D-Glucosamine 6-phosphate (R00768, EC 2.6.1.16). Catalysed by glutamine---fructose-6-phosphate transaminase (isomerizing): 129288555.
(2) D-Glucosamine 6-phosphate => N-Acetyl-D-glucosamine 6-phosphate. Acetyl-CoA + D-Glucosamine 6-phosphate <=> CoA + N-Acetyl-D-glucosamine 6-phosphate (R02058, EC 2.3.1.4). Catalysed by glucosamine-phosphate N-acetyltransferase: 129299233, 129306249.
(3) N-Acetyl-D-glucosamine 6-phosphate <=> N-Acetyl-alpha-D-glucosamine 1-phosphate (R08193, EC 5.4.2.3). Catalysed by phosphoacetylglucosamine mutase: 129322211.
(4) N-Acetyl-alpha-D-glucosamine 1-phosphate => UDP-N-acetyl-alpha-D-glucosamine. UTP + N-Acetyl-alpha-D-glucosamine 1-phosphate <=> Diphosphate + UDP-N-acetyl-alpha-D-glucosamine (R00416, EC 2.7.7.23). Catalysed by UDP-N-acetylglucosamine/UDP-N-acetylgalactosamine diphosphorylase: 129285269.

UDP-Glc biosynthesis, Glc => UDP-Glc (module M00549, complete in this genome):
(1) alpha-D-Glucose => alpha-D-Glucose 6-phosphate. ATP + alpha-D-Glucose <=> ADP + alpha-D-Glucose 6-phosphate (R01786, EC 2.7.1.1). Catalysed by hexokinase: 129289476, 129301815, 129303531, 129321262.
(2) alpha-D-Glucose 6-phosphate => D-Glucose 1-phosphate. D-Glucose 1-phosphate <=> alpha-D-Glucose 6-phosphate (R00959, EC 5.4.2.2). Catalysed by phosphoglucomutase: 129301575, 129306839, 129311357.
(3) D-Glucose 1-phosphate => UDP-glucose. UTP + D-Glucose 1-phosphate <=> Diphosphate + UDP-glucose (R00289, EC 2.7.7.64, 2.7.7.9). Catalysed by UTP--glucose-1-phosphate uridylyltransferase: 129299231, 129299938, 129303772, 129315530, 129318281; UDP-sugar pyrophosphorylase: 129294265, 129304189.

UDP-Xyl/L-Ara biosynthesis, UDP-Glc => UDP-Xyl => UDP-L-Ala (module M00997, complete in this genome):
(1) UDP-glucose => UDP-glucuronate. UDP-glucose + H2O + 2 NAD+ <=> UDP-glucuronate + 2 NADH + 2 H+ (R00286, EC 1.1.1.22). Catalysed by UDPglucose 6-dehydrogenase: 129306177, 129311376, 129320063, 129323045.
(2) UDP-glucuronate => UDP-D-xylose. UDP-glucuronate <=> UDP-D-xylose + CO2 (R01384, EC 4.1.1.35). Catalysed by UDP-glucuronate decarboxylase: 129303133, 129306334, 129312450, 129312451, 129315974; UDP-apiose/xylose synthase: 129313262, 129315787.
(3) UDP-D-xylose <=> UDP-L-arabinose. UDP-L-arabinose <=> UDP-D-xylose (R01473, EC 5.1.3.5). Catalysed by UDP-arabinose 4-epimerase: 129296953, 129306315.

UDP-L-Rha biosynthesis, UDP-Glc => UDP-L-Rha (module M01021, complete in this genome):
(1) UDP-glucose => UDP-4-dehydro-6-deoxy-D-glucose. UDP-glucose <=> UDP-4-dehydro-6-deoxy-D-glucose + H2O (R00293, EC 4.2.1.76). Catalysed by UDP-glucose 4,6-dehydratase: 129294107, 129298943, 129302235, 129314429, 129316142.
(2) UDP-4-dehydro-6-deoxy-D-glucose <=> UDP-4-keto-rhamnose (R08704, EC 1.1.1.-, 5.1.3.-). Catalysed by 3,5-epimerase/4-reductase: 129321606.
(3) UDP-4-keto-rhamnose => UDP-L-rhamnose. UDP-4-keto-rhamnose + NADPH + H+ <=> UDP-L-rhamnose + NADP+ (R08705, EC 1.1.1.-). Catalysed by 3,5-epimerase/4-reductase: 129321606.

UDP-GlcA biosynthesis, myo-inositol => GlcA => UDP-GlcA (module M00994, complete in this genome):
(1) myo-Inositol => D-Glucuronate. myo-Inositol + Oxygen <=> D-Glucuronate + H2O (R01184, EC 1.13.99.1). Catalysed by inositol oxygenase: 129286961, 129287552, 129293519.
(2) D-Glucuronate => D-Glucuronate 1-phosphate. ATP + D-Glucuronate <=> ADP + D-Glucuronate 1-phosphate (R01476, EC 2.7.1.43). Catalysed by glucuronokinase: 129320058.
(3) D-Glucuronate 1-phosphate => UDP-glucuronate. UTP + D-Glucuronate 1-phosphate <=> Diphosphate + UDP-glucuronate (R01381, EC 2.7.7.64). Catalysed by UDP-sugar pyrophosphorylase: 129294265, 129304189.

GDP-Man biosynthesis, Man => GDP-Man (module M01015, complete in this genome):
(1) D-Mannose => D-Mannose 6-phosphate. ATP + D-Mannose <=> ADP + D-Mannose 6-phosphate (R01326, EC 2.7.1.1). Catalysed by hexokinase: 129289476, 129301815, 129303531, 129321262.
(2) D-Mannose 6-phosphate <=> D-Mannose 1-phosphate (R01818, EC 5.4.2.8). Catalysed by phosphomannomutase: 129295354, 129309322.
(3) D-Mannose 1-phosphate => GDP-mannose. GTP + D-Mannose 1-phosphate <=> Diphosphate + GDP-mannose (R00885, EC 2.7.7.13). Catalysed by mannose-1-phosphate guanylyltransferase: 129302876, 129305191, 129308278.

UDP-L-Ara biosynthesis, L-Ala => UDP-L-Ala (module M00998, complete in this genome):
(1) L-Arabinose => beta-L-Arabinose 1-phosphate. ATP + L-Arabinose <=> ADP + beta-L-Arabinose 1-phosphate (R01754, EC 2.7.1.46). Catalysed by L-arabinokinase: 129294601, 129300935.
(2) beta-L-Arabinose 1-phosphate => UDP-L-arabinose. UTP + beta-L-Arabinose 1-phosphate <=> Diphosphate + UDP-L-arabinose (R03077, EC 2.7.7.64). Catalysed by UDP-sugar pyrophosphorylase: 129294265, 129304189.

GDP-L-Fuc biosynthesis, GDP-Man => GDP-L-Fuc (module M01016, complete in this genome):
(1) GDP-mannose => GDP-4-dehydro-6-deoxy-D-mannose. GDP-mannose <=> GDP-4-dehydro-6-deoxy-D-mannose + H2O (R00888, EC 4.2.1.47). Catalysed by GDPmannose 4,6-dehydratase: 129322249.
(2) GDP-4-dehydro-6-deoxy-D-mannose => GDP-L-fucose. GDP-L-fucose + NADP+ <=> GDP-4-dehydro-6-deoxy-D-mannose + NADPH + H+ (R05692, EC 1.1.1.271). Catalysed by GDP-L-fucose synthase: 129320781.

GDP-L-Fuc biosynthesis, L-Fuc => GDP-L-Fuc (module M01001, complete in this genome):
(1) L-Fucose => L-Fucose 1-phosphate. ATP + L-Fucose <=> ADP + L-Fucose 1-phosphate (R03161, EC 2.7.1.52). Catalysed by fucokinase / fucose-1-phosphate guanylyltransferase: 129291289.
(2) L-Fucose 1-phosphate => GDP-L-fucose. GTP + L-Fucose 1-phosphate <=> Diphosphate + GDP-L-fucose (R01951, EC 2.7.7.30). Catalysed by fucokinase / fucose-1-phosphate guanylyltransferase: 129291289.

CMP-KDO biosynthesis, ribulose-5P => CMP-KDO (module M00063, partly present):
(1) D-Ribulose 5-phosphate => D-Arabinose 5-phosphate. D-Arabinose 5-phosphate <=> D-Ribulose 5-phosphate (R01530, EC 5.3.1.13). Catalysed by arabinose-5-phosphate isomerase: 129289439, 129298147, 129298387.
(2) D-Arabinose 5-phosphate => 3-Deoxy-D-manno-octulosonate 8-phosphate. 3-Deoxy-D-manno-octulosonate 8-phosphate + Orthophosphate <=> Phosphoenolpyruvate + D-Arabinose 5-phosphate + H2O (R03254, EC 2.5.1.55). Catalysed by 2-dehydro-3-deoxyphosphooctonate aldolase (KDO 8-P synthase): 129299183, 129321548.
(3) 3-Deoxy-D-manno-octulosonate 8-phosphate => 3-Deoxy-D-manno-octulosonate. Reaction R03350. No gene is listed for this step.
(4) 3-Deoxy-D-manno-octulosonate => CMP-3-deoxy-D-manno-octulosonate. CTP + 3-Deoxy-D-manno-octulosonate <=> Diphosphate + CMP-3-deoxy-D-manno-octulosonate (R03351, EC 2.7.7.38). Catalysed by 3-deoxy-manno-octulosonate cytidylyltransferase (CMP-KDO synthetase): 129315811.

Further reactions:
D-Fructose 6-phosphate <=> D-Mannose 6-phosphate. D-Mannose 6-phosphate <=> D-Fructose 6-phosphate (R00772, EC 5.3.1.8). Catalysed by mannose-6-phosphate isomerase: 129293106, 129293626.
N-Acetyl-alpha-D-galactosamine 1-phosphate => UDP-N-acetyl-D-galactosamine. UTP + N-Acetyl-alpha-D-galactosamine 1-phosphate <=> Diphosphate + UDP-N-acetyl-D-galactosamine (R10183, EC 2.7.7.83). Catalysed by UDP-N-acetylglucosamine/UDP-N-acetylgalactosamine diphosphorylase: 129285269.
N-Acetyl-D-glucosamine => N-Acetyl-D-glucosamine 6-phosphate. ATP + N-Acetyl-D-glucosamine <=> ADP + N-Acetyl-D-glucosamine 6-phosphate (R01201, EC 2.7.1.59). Catalysed by N-acetylglucosamine kinase: 129304057.
alpha-D-Galactose 1-phosphate => UDP-alpha-D-galactose. UDP-glucose + alpha-D-Galactose 1-phosphate <=> D-Glucose 1-phosphate + UDP-alpha-D-galactose (R00955, EC 2.7.7.12). Catalysed by UDPglucose--hexose-1-phosphate uridylyltransferase: 129306376.
UDP-glucuronate <=> UDP-D-galacturonate (R01385, EC 5.1.3.6). Catalysed by UDP-glucuronate 4-epimerase: 129288633, 129308542, 129310017, 129310310, 129314649.
UDP-glucose <=> UDP-alpha-D-galactose (R00291, EC 5.1.3.2). Catalysed by UDP-glucose 4-epimerase: 129285351, 129305804, 129311711, 129320351, 129321243, 129323010.
D-Glucose 1-phosphate => ADP-glucose. ATP + D-Glucose 1-phosphate <=> Diphosphate + ADP-glucose (R00948, EC 2.7.7.27). Catalysed by glucose-1-phosphate adenylyltransferase: 129285911, 129287133, 129292220, 129292855, 129301770, 129303807, 129308609, 129318940.
GDP-mannose <=> GDP-L-galactose (R00889, EC 5.1.3.18). Catalysed by GDP-D-mannose 3', 5'-epimerase: 129284651, 129307171.
GDP-mannose <=> GDP-L-gulose (R07672, EC 5.1.3.18). Catalysed by GDP-D-mannose 3', 5'-epimerase: 129284651, 129307171.
alpha-D-Glucose 6-phosphate <=> D-Fructose 6-phosphate (R13199, EC 5.3.1.9). Catalysed by glucose-6-phosphate isomerase: 129303771, 129315516.
UDP-glucose => UDP-6-sulfoquinovose. UDP-glucose + Sulfite <=> UDP-6-sulfoquinovose + H2O (R05775, EC 3.13.1.1). Catalysed by UDP-sulfoquinovose synthase: 129304589.
UDP-glucuronate => UDP-apiose. UDP-glucuronate <=> UDP-apiose + CO2 (R01386). Catalysed by UDP-apiose/xylose synthase: 129313262, 129315787.
UDP-L-arabinose <=> UDP-L-arabinofuranose (R09009, EC 5.4.99.30). Catalysed by reversibly glycosylated polypeptide / UDP-arabinopyranose mutase: 129305792, 129307072, 129310570, 129319723, 129321676.
D-Fructose => D-Fructose 6-phosphate. ATP + D-Fructose <=> ADP + D-Fructose 6-phosphate (R00760, EC 2.7.1.1, 2.7.1.4). Catalysed by hexokinase: 129289476, 129301815, 129303531, 129321262; fructokinase: 129301862, 129305434, 129313441, 129321399.
D-Glucosamine => D-Glucosamine 6-phosphate. ATP + D-Glucosamine <=> ADP + D-Glucosamine 6-phosphate (R01961, EC 2.7.1.1). Catalysed by hexokinase: 129289476, 129301815, 129303531, 129321262.
D-Galacturonate => 1-Phospho-alpha-D-galacturonate. ATP + D-Galacturonate <=> ADP + 1-Phospho-alpha-D-galacturonate (R01980, EC 2.7.1.44). Catalysed by galacturonokinase: 129292913.
N-Acetyl-D-galactosamine => N-Acetyl-alpha-D-galactosamine 1-phosphate. N-Acetyl-D-galactosamine + ATP <=> N-Acetyl-alpha-D-galactosamine 1-phosphate + ADP (R08967, EC 2.7.1.157). Catalysed by N-acetylgalactosamine kinase: 129298842, 129309170, 129320477.

Modules complete in this genome:
UDP-Glc biosynthesis, Glc => UDP-Glc (M00549)
UDP-GlcNAc biosynthesis, eukaryotes, Fru-6P => UDP-GlcNAc (M00892)
UDP-L-Ara biosynthesis, L-Ala => UDP-L-Ala (M00998)
GDP-L-Fuc biosynthesis, GDP-Man => GDP-L-Fuc (M01016)
UDP-Xyl/L-Ara biosynthesis, UDP-Glc => UDP-Xyl => UDP-L-Ala (M00997)
UDP-GlcA/GalA biosynthesis, UDP-Glc => UDP-GlcA => UDP-GalA (M00999)
UDP-L-Rha biosynthesis, UDP-Glc => UDP-L-Rha (M01021)
UDP-GlcA biosynthesis, myo-inositol => GlcA => UDP-GlcA (M00994)
UDP-GlcNAc biosynthesis, GlcNAc => UDP-GlcNAc (M01003)
GDP-Man biosynthesis, Man => GDP-Man (M01015)
GDP-L-Fuc biosynthesis, L-Fuc => GDP-L-Fuc (M01001)
GDP-Man biosynthesis, Fru-6P => GDP-Man (M01000)
